One subsystem of Path2Models BMID000000140923, a genome-scale metabolic model of Mycobacterium tuberculosis (strain ATCC 25177 / H37Ra): 11 reactions and 14 genes.
The model assigns no subsystems; reactions are grouped by the KEGG pathway of their KEGG reaction, so a group may be only a fragment of its pathway. Arrows are two-way because the pipeline did not curate directions.

1. glycine oxidase, EC 1.4.3.19
   2-iminoacetate <-> glycine  (intracellular)
   Genes: MRA_0421
   KEGG R07463

2. L-cysteine:[ThiI] sulfurtransferase, EC 2.8.1.7
   L-cysteine zwitterion + [Enzyme]-cysteine <-> L-alanine zwitterion + [Enzyme]-S-sulfanylcysteine  (intracellular)
   Genes: MRA_1473 or MRA_3056
   KEGG R07460

3. ATP:4-amino-2-methyl-5-phosphomethylpyrimidine phosphotransferase, EC 2.7.4.7
   2-Methyl-4-amino-5-hydroxymethylpyrimidine diphosphate + ADP <-> ATP + 4-amino-2-methyl-5-phosphonatomethylpyrimidine(2-)  (intracellular)
   Genes: MRA_0428 or MetaCyc_GJ8N_434_MONOMER
   KEGG R04509

4. ATP:4-amino-5-hydroxymethyl-2-methylpyrimidine 5-phosphotransferase, EC 2.7.1.49
   H(+) + ADP + 4-amino-2-methyl-5-phosphonatomethylpyrimidine(2-) <-> ATP + 4-amino-5-hydroxymethyl-2-methylpyrimidine  (intracellular)
   Genes: MRA_0428 or MetaCyc_GJ8N_434_MONOMER
   KEGG R03471

5. R03472
   4-amino-5-hydroxymethyl-2-methylpyrimidine <-> 5-amino-1-(5-phosphonato-D-ribosyl)imidazol-3-ium  (intracellular)
   Genes: MRA_0429
   KEGG R03472

6. 2-methyl-4-amino-5-hydroxymethylpyrimidine-diphosphate:4-methyl-5-(2-phosphoethyl)-thiazole 2-methyl-4-aminopyridine-5-methenyltransferase, EC 2.5.1.3
   H(+) + 2-Methyl-4-amino-5-hydroxymethylpyrimidine diphosphate + 4-methyl-5-(2-phosphonatooxyethyl)thiazole(2-) <-> diphosphate(3-) + thiamine(1+) monophosphate(2-)  (intracellular)
   Genes: MRA_0420 or MetaCyc_GJ8N_426_MONOMER
   KEGG R03223

7. ATP:thiamin-phosphate phosphotransferase, EC 2.7.4.16
   ATP + thiamine(1+) monophosphate(2-) <-> ADP + Thiamine diphosphate  (intracellular)
   Genes: MRA_3006 or MetaCyc_GJ8N_3108_MONOMER
   KEGG R00617

8. Thiamin diphosphate phosphohydrolase, EC 3.6.1.15
   H2O + Thiamine diphosphate <-> H(+) + thiamine(1+) monophosphate(2-) + phosphate  (intracellular)
   Genes: MRA_3006
   KEGG R00615

9. 1-Deoxy-D-xylulose-5-phosphate pyruvate-lyase (carboxylating), EC 2.2.1.7
   H(+) + pyruvate + D-glyceraldehyde 3-phosphate <-> CO(2) + 1-deoxy-D-xylulose 5-phosphate(2-)  (intracellular)
   Genes: MRA_2710 or MRA_3419 or MetaCyc_GJ8N_2804_MONOMER or MetaCyc_GJ8N_3528_MONOMER
   KEGG R05636

10. 2-(2-carboxy-4-methylthiazol-5-yl)ethyl phosphate isomerase, EC 5.3.99.10
   2-(2-carboxy-4-methylthiazol-5-yl)ethyl phosphate <-> (R,Z)- 2-(2-carboxy-4-methylthiazol-5(2H)-ylidene)ethyl phosphate  (intracellular)
   KEGG R09977

11. ATP:4-methyl-5-(2-hydroxyethyl)-thiazole 2-phosphotransferase, EC 2.7.1.50
   H(+) + ADP + 4-methyl-5-(2-phosphonatooxyethyl)thiazole(2-) <-> ATP + 5-(2-hydroxyethyl)-4-methylthiazole  (intracellular)
   Genes: MetaCyc_GJ8N_426_MONOMER
   KEGG R04448

Genes: MRA_3006, MetaCyc_GJ8N_3108_MONOMER, MRA_0421, MRA_1473, MRA_3056, MRA_0429, MRA_0428, MetaCyc_GJ8N_434_MONOMER, MRA_0420, MetaCyc_GJ8N_426_MONOMER, MRA_2710, MRA_3419, MetaCyc_GJ8N_2804_MONOMER, MetaCyc_GJ8N_3528_MONOMER

Subsystem: Thiamine metabolism